A KEGG organism pathway
Organism: Alteromonas naphthalenivorans (Prokaryotes > Bacteria > other Gammaproteobacteria > Alteromonas)
Derived from the reference map by orthology, which does not show that the pathway is active here.

## Reaction sequence 1
1) beta-D-Glucose 6-phosphate => D-Glucono-1,5-lactone 6-phosphate. beta-D-Glucose 6-phosphate + NADP+ <=> D-Glucono-1,5-lactone 6-phosphate + NADPH + H+ (R02736, EC 1.1.1.363, 1.1.1.49). Catalysed by glucose-6-phosphate 1-dehydrogenase: ambt_05815. Alternatively: beta-D-Glucose 6-phosphate + NAD+ <=> D-Glucono-1,5-lactone 6-phosphate + NADH + H+ (R10907, EC 1.1.1.363). Catalysed by glucose-6-phosphate 1-dehydrogenase: ambt_05815.
2) D-Glucono-1,5-lactone 6-phosphate => 6-Phospho-D-gluconate. D-Glucono-1,5-lactone 6-phosphate + H2O <=> 6-Phospho-D-gluconate (R02035, EC 3.1.1.31). Catalysed by 6-phosphogluconolactonase: ambt_05820.
3) 6-Phospho-D-gluconate => D-Ribulose 5-phosphate. 6-Phospho-D-gluconate + NADP+ <=> D-Ribulose 5-phosphate + CO2 + NADPH + H+ (R01528, EC 1.1.1.44). Catalysed by 6-phosphogluconate dehydrogenase: ambt_05865. Alternatively: 6-Phospho-D-gluconate + NAD+ <=> D-Ribulose 5-phosphate + CO2 + NADH + H+ (R10221, EC 1.1.1.343). Catalysed by 6-phosphogluconate dehydrogenase: ambt_05865.
4) D-Ribulose 5-phosphate <=> D-Xylulose 5-phosphate (R01529, EC 5.1.3.1). Catalysed by ribulose-phosphate 3-epimerase: ambt_16220.
5) From the product of step 3: D-Ribulose 5-phosphate <=> D-Ribose 5-phosphate. D-Ribose 5-phosphate <=> D-Ribulose 5-phosphate (R01056, EC 5.3.1.6). Catalysed by ribose 5-phosphate isomerase A: ambt_02390.
6) D-Ribose 5-phosphate + D-Xylulose 5-phosphate <=> Sedoheptulose 7-phosphate + D-Glyceraldehyde 3-phosphate. Sedoheptulose 7-phosphate + D-Glyceraldehyde 3-phosphate <=> D-Ribose 5-phosphate + D-Xylulose 5-phosphate (R01641, EC 2.2.1.1). Catalysed by transketolase: ambt_14400.
7) Sedoheptulose 7-phosphate + D-Glyceraldehyde 3-phosphate <=> D-Erythrose 4-phosphate + D-Fructose 6-phosphate (R08575, EC 2.2.1.2). Catalysed by transaldolase: ambt_01980.
8) D-Erythrose 4-phosphate + D-Xylulose 5-phosphate <=> D-Fructose 6-phosphate + D-Glyceraldehyde 3-phosphate. D-Fructose 6-phosphate + D-Glyceraldehyde 3-phosphate <=> D-Erythrose 4-phosphate + D-Xylulose 5-phosphate (R01067, EC 2.2.1.1). Catalysed by transketolase: ambt_14400.
9) D-Fructose 6-phosphate <=> alpha-D-Glucose 6-phosphate. alpha-D-Glucose 6-phosphate <=> D-Fructose 6-phosphate (R13199, EC 5.3.1.9). Catalysed by glucose-6-phosphate isomerase: pgi (ambt_01975).
10) alpha-D-Glucose 6-phosphate <=> beta-D-Glucose 6-phosphate (R02739, EC 5.3.1.9). Catalysed by glucose-6-phosphate isomerase: pgi.

## Reaction sequence 2
1) alpha-D-Glucose => alpha-D-Glucose 6-phosphate. ATP + alpha-D-Glucose <=> ADP + alpha-D-Glucose 6-phosphate (R01786, EC 2.7.1.2). Catalysed by glucokinase: ambt_05830.
2) alpha-D-Glucose 6-phosphate <=> D-Fructose 6-phosphate. Reaction R13199 (pgi), as in step 9 of reaction sequence 1.
3) D-Fructose 6-phosphate => D-Fructose 1,6-bisphosphate. ATP + D-Fructose 6-phosphate <=> ADP + D-Fructose 1,6-bisphosphate (R00756, EC 2.7.1.11). Catalysed by 6-phosphofructokinase 1: ambt_07825.
4) D-Fructose 1,6-bisphosphate <=> Glycerone phosphate + D-Glyceraldehyde 3-phosphate (R01068, EC 4.1.2.13). Catalysed by fructose-bisphosphate aldolase, class I: ambt_14385.
5) Glycerone phosphate <=> D-Glyceraldehyde 3-phosphate. D-Glyceraldehyde 3-phosphate <=> Glycerone phosphate (R01015, EC 5.3.1.1). Catalysed by triosephosphate isomerase (TIM): ambt_09475.
6) D-Glyceraldehyde 3-phosphate <=> 3-Phospho-D-glyceroyl phosphate. D-Glyceraldehyde 3-phosphate + Orthophosphate + NAD+ <=> 3-Phospho-D-glyceroyl phosphate + NADH + H+ (R01061, EC 1.2.1.12). Catalysed by glyceraldehyde 3-phosphate dehydrogenase (phosphorylating): ambt_05845, ambt_05880.
7) 3-Phospho-D-glyceroyl phosphate <=> 3-Phospho-D-glycerate. ATP + 3-Phospho-D-glycerate <=> ADP + 3-Phospho-D-glyceroyl phosphate (R01512, EC 2.7.2.3). Catalysed by phosphoglycerate kinase: ambt_14390.
8) 3-Phospho-D-glycerate <=> 2-Phospho-D-glycerate. 2-Phospho-D-glycerate <=> 3-Phospho-D-glycerate (R01518, EC 5.4.2.11). Catalysed by 2,3-bisphosphoglycerate-dependent phosphoglycerate mutase: ambt_16565.
9) 2-Phospho-D-glycerate <=> Phosphoenolpyruvate. 2-Phospho-D-glycerate <=> Phosphoenolpyruvate + H2O (R00658, EC 4.2.1.11). Catalysed by enolase 1/2/3: eno (ambt_13980).
10) Phosphoenolpyruvate => Pyruvate. ATP + Pyruvate <=> ADP + Phosphoenolpyruvate (R00200, EC 2.7.1.40). Catalysed by pyruvate kinase: ambt_05805.

## Reaction sequence 3
1) Acetyl-CoA + Oxaloacetate <=> Citrate. Citrate + CoA <=> Acetyl-CoA + H2O + Oxaloacetate (R00351, EC 2.3.3.1, 2.3.3.5). Catalysed by citrate synthase: ambt_07550; 2-methylcitrate synthase: ambt_01725.
2) Citrate => Isocitrate. Citrate <=> cis-Aconitate + H2O (R01325, EC 4.2.1.3). Catalysed by aconitate hydratase: ambt_16560; aconitate hydratase 2 / 2-methylisocitrate dehydratase: ambt_14830, ambt_14840. Then: Isocitrate <=> cis-Aconitate + H2O (R01900, EC 4.2.1.3). Catalysed by aconitate hydratase: ambt_16560; aconitate hydratase 2 / 2-methylisocitrate dehydratase: ambt_14830, ambt_14840. Alternatively: Citrate <=> Isocitrate (R01324, EC 4.2.1.3). Catalysed by aconitate hydratase: ambt_16560; aconitate hydratase 2 / 2-methylisocitrate dehydratase: ambt_14830, ambt_14840.
3) Isocitrate => 2-Oxoglutarate. Isocitrate + NADP+ <=> Oxalosuccinate + NADPH + H+ (R01899, EC 1.1.1.42). Catalysed by isocitrate dehydrogenase: ambt_09670. Then: Oxalosuccinate <=> 2-Oxoglutarate + CO2 (R00268, EC 1.1.1.42). Catalysed by isocitrate dehydrogenase: ambt_09670. Alternatively: Isocitrate + NADP+ <=> 2-Oxoglutarate + CO2 + NADPH + H+ (R00267, EC 1.1.1.42). Catalysed by isocitrate dehydrogenase: ambt_09670. Alternatively: Isocitrate + NAD+ <=> 2-Oxoglutarate + CO2 + NADH + H+ (R00709, EC 1.1.1.41). Catalysed by isocitrate dehydrogenase (NAD+): ambt_13820.
4) 2-Oxoglutarate + Enzyme N6-(lipoyl)lysine => [Dihydrolipoyllysine-residue succinyltransferase] S-succinyldihydrolipoyllysine. 2-Oxoglutarate + Thiamin diphosphate <=> 3-Carboxy-1-hydroxypropyl-ThPP + CO2 (R00621, EC 1.2.4.2). Catalysed by 2-oxoglutarate dehydrogenase E1 component: sucA (ambt_07575). Then: 3-Carboxy-1-hydroxypropyl-ThPP + Enzyme N6-(lipoyl)lysine <=> [Dihydrolipoyllysine-residue succinyltransferase] S-succinyldihydrolipoyllysine + Thiamin diphosphate (R03316, EC 1.2.4.2). Catalysed by 2-oxoglutarate dehydrogenase E1 component: sucA. Alternatively: 2-Oxoglutarate + Enzyme N6-(lipoyl)lysine <=> [Dihydrolipoyllysine-residue succinyltransferase] S-succinyldihydrolipoyllysine + CO2 (R01700, EC 1.2.4.2). Catalysed by 2-oxoglutarate dehydrogenase E1 component: sucA.
5) [Dihydrolipoyllysine-residue succinyltransferase] S-succinyldihydrolipoyllysine => Succinyl-CoA + Enzyme N6-(dihydrolipoyl)lysine. Succinyl-CoA + Enzyme N6-(dihydrolipoyl)lysine <=> CoA + [Dihydrolipoyllysine-residue succinyltransferase] S-succinyldihydrolipoyllysine (R02570, EC 2.3.1.61). Catalysed by 2-oxoglutarate dehydrogenase E2 component (dihydrolipoamide succinyltransferase): ambt_07580.
6) Enzyme N6-(dihydrolipoyl)lysine => Enzyme N6-(lipoyl)lysine. Enzyme N6-(dihydrolipoyl)lysine + NAD+ <=> Enzyme N6-(lipoyl)lysine + NADH + H+ (R07618, EC 1.8.1.4). Catalysed by dihydrolipoyl dehydrogenase: ambt_02325.
7) Succinyl-CoA <=> Succinate. ATP + Succinate + CoA <=> ADP + Orthophosphate + Succinyl-CoA (R00405, EC 6.2.1.5). Catalysed by succinyl-CoA synthetase alpha subunit: ambt_07590; succinyl-CoA synthetase beta subunit: ambt_07585.
8) Succinate <=> Fumarate. Quinone + Succinate <=> Hydroquinone + Fumarate (R02164, EC 1.3.5.1). Catalysed by succinate dehydrogenase flavoprotein subunit: sdhA (ambt_07565); succinate dehydrogenase iron-sulfur subunit: ambt_07570; succinate dehydrogenase cytochrome b subunit: ambt_07555; succinate dehydrogenase membrane anchor subunit: ambt_07560.
9) Fumarate <=> (S)-Malate. (S)-Malate <=> Fumarate + H2O (R01082, EC 4.2.1.2). Catalysed by fumarate hydratase, class I: ambt_07950; fumarate hydratase, class II: ambt_01545.
10) (S)-Malate <=> Oxaloacetate. (S)-Malate + NAD+ <=> Oxaloacetate + NADH + H+ (R00342, EC 1.1.1.37). Catalysed by malate dehydrogenase: ambt_00415.

## Reaction sequence 4
1) Oxaloacetate + Propanoyl-CoA <=> 2-Methylcitrate. 2-Methylcitrate + CoA <=> Propanoyl-CoA + Oxaloacetate + H2O (R00931, EC 2.3.3.5). Catalysed by 2-methylcitrate synthase: ambt_01725.
2) 2-Methylcitrate => 2-Methyl-trans-aconitate. 2-Methylcitrate <=> 2-Methyl-trans-aconitate + H2O (R11263, EC 4.2.1.117). Catalysed by 2-methylcitrate dehydratase (2-methyl-trans-aconitate forming): ambt_01720.
3) 2-Methyl-trans-aconitate <=> (Z)-But-2-ene-1,2,3-tricarboxylate (R11264, EC 5.3.3.-). Catalysed by 2-methylaconitate isomerase: ambt_01715.
4) (Z)-But-2-ene-1,2,3-tricarboxylate <=> (2S,3R)-3-Hydroxybutane-1,2,3-tricarboxylate. (2S,3R)-3-Hydroxybutane-1,2,3-tricarboxylate <=> (Z)-But-2-ene-1,2,3-tricarboxylate + H2O (R04425, EC 4.2.1.99). Catalysed by aconitate hydratase 2 / 2-methylisocitrate dehydratase: ambt_14830, ambt_14840.
5) (2S,3R)-3-Hydroxybutane-1,2,3-tricarboxylate <=> Succinate. (2S,3R)-3-Hydroxybutane-1,2,3-tricarboxylate <=> Pyruvate + Succinate (R00409, EC 4.1.3.30). Catalysed by isocitrate/methylisocitrate lyase: ambt_03725; methylisocitrate lyase: prpB (ambt_01730).
6) Succinate <=> Fumarate. Reaction R02164 (sdhA, ambt_07570, ambt_07555, ambt_07560), as in step 8 of reaction sequence 3.
7) Fumarate <=> (S)-Malate. Reaction R01082 (ambt_07950, ambt_01545), as in step 9 of reaction sequence 3.
8) (S)-Malate <=> Oxaloacetate. Reaction R00342 (ambt_00415), as in step 10 of reaction sequence 3.

## Reaction sequence 5
1) Acetyl-CoA + Oxaloacetate <=> Citrate. Reaction R00351 (ambt_07550, ambt_01725), as in step 1 of reaction sequence 3.
2) Citrate => cis-Aconitate. Reaction R01325 (ambt_16560, ambt_14830, ambt_14840), as in step 2 of reaction sequence 3.
3) cis-Aconitate => Isocitrate. Reaction R01900 (ambt_16560, ambt_14830, ambt_14840), as in step 2 of reaction sequence 3.
4) Isocitrate => Glyoxylate. Isocitrate <=> Succinate + Glyoxylate (R00479, EC 4.1.3.1). Catalysed by isocitrate/methylisocitrate lyase: ambt_03725.
5) Acetyl-CoA + Glyoxylate <=> (S)-Malate. (S)-Malate + CoA <=> Acetyl-CoA + H2O + Glyoxylate (R00472, EC 2.3.3.9). Catalysed by malate synthase: ambt_03715.
6) (S)-Malate <=> Oxaloacetate. Reaction R00342 (ambt_00415), as in step 10 of reaction sequence 3.

## Reaction sequence 6
1) beta-D-Glucose 6-phosphate => D-Glucono-1,5-lactone 6-phosphate. Reaction R02736 (ambt_05815), as in step 1 of reaction sequence 1.
2) D-Glucono-1,5-lactone 6-phosphate => 6-Phospho-D-gluconate. Reaction R02035 (ambt_05820), as in step 2 of reaction sequence 1.
3) 6-Phospho-D-gluconate => 2-Dehydro-3-deoxy-6-phospho-D-gluconate. 6-Phospho-D-gluconate <=> 2-Dehydro-3-deoxy-6-phospho-D-gluconate + H2O (R02036, EC 4.2.1.12). Catalysed by phosphogluconate dehydratase: ambt_05825.
4) 2-Dehydro-3-deoxy-6-phospho-D-gluconate <=> D-Glyceraldehyde 3-phosphate + Pyruvate (R05605, EC 4.1.2.14). Catalysed by 2-dehydro-3-deoxyphosphogluconate aldolase / (4S)-4-hydroxy-2-oxoglutarate aldolase: ambt_00925, ambt_05835.

## Reaction sequence 7
1) Glycine + Lipoylprotein <=> [Protein]-S8-aminomethyldihydrolipoyllysine + CO2 (R03425, EC 1.4.4.2). Catalysed by glycine cleavage system P protein (glycine dehydrogenase): ambt_02470.
2) [Protein]-S8-aminomethyldihydrolipoyllysine + Tetrahydrofolate <=> Dihydrolipoylprotein + 5,10-Methylenetetrahydrofolate + Ammonia (R04125, EC 2.1.2.10). Catalysed by glycine cleavage system T protein (aminomethyltransferase): gcvT (ambt_02460).
3) Dihydrolipoylprotein => Lipoylprotein. Dihydrolipoylprotein + NAD+ <=> Lipoylprotein + NADH + H+ (R03815, EC 1.8.1.4). Catalysed by dihydrolipoyl dehydrogenase: ambt_02325.
4) From the substrate of step 2: Glycine + Tetrahydrofolate => Ammonia + 5,10-Methylenetetrahydrofolate. Glycine + Tetrahydrofolate + NAD+ <=> 5,10-Methylenetetrahydrofolate + Ammonia + CO2 + NADH + H+ (R01221, EC 1.4.1.27). Catalysed by glycine cleavage system P protein (glycine dehydrogenase): ambt_02470; dihydrolipoyl dehydrogenase: ambt_02325; glycine cleavage system T protein (aminomethyltransferase): gcvT; glycine cleavage system H protein: ambt_02465.

## Reaction sequence 8
1) 3-Phospho-D-glycerate => 3-Phosphonooxypyruvate. 3-Phospho-D-glycerate + NAD+ <=> 3-Phosphonooxypyruvate + NADH + H+ (R01513, EC 1.1.1.95). Catalysed by D-3-phosphoglycerate dehydrogenase / 2-oxoglutarate reductase: ambt_02385.
2) 3-Phosphonooxypyruvate => O-Phospho-L-serine. O-Phospho-L-serine + 2-Oxoglutarate <=> 3-Phosphonooxypyruvate + L-Glutamate (R04173, EC 2.6.1.52). Catalysed by phosphoserine aminotransferase: ambt_08525.
3) O-Phospho-L-serine => L-Serine. O-Phospho-L-serine + H2O <=> L-Serine + Orthophosphate (R00582, EC 3.1.3.3). Catalysed by phosphoserine phosphatase: ambt_04315.

## Reaction sequence 9
1) L-Serine => O-Acetyl-L-serine. L-Serine + Acetyl-CoA <=> O-Acetyl-L-serine + CoA (R00586, EC 2.3.1.30). Catalysed by serine O-acetyltransferase: ambt_03665, ambt_03855, ambt_10610, ambt_11250, ambt_17500.
2) O-Acetyl-L-serine + Hydrogen sulfide => L-Cysteine. O-Acetyl-L-serine + Hydrogen sulfide <=> L-Cysteine + Acetate (R00897, EC 2.5.1.47). Catalysed by cysteine synthase: ambt_08995, ambt_19225.

## Reaction sequence 10
1) Acetyl-CoA <=> Acetyl phosphate. Acetyl-CoA + Orthophosphate <=> CoA + Acetyl phosphate (R00230, EC 2.3.1.8). Catalysed by phosphate acetyltransferase: ambt_11425.
2) Acetyl phosphate <=> Acetate. ATP + Acetate <=> ADP + Acetyl phosphate (R00315, EC 2.7.2.1). Catalysed by acetate kinase: ambt_11430.

## Reaction sequence 11 (genes listed for only part of it)
1) CO2 + D-Ribulose 1,5-bisphosphate => 3-Phospho-D-glycerate. Reaction R00024. No gene is listed for this step.
2) 3-Phospho-D-glycerate <=> 3-Phospho-D-glyceroyl phosphate. Reaction R01512 (ambt_14390), as in step 7 of reaction sequence 2.
3) 3-Phospho-D-glyceroyl phosphate <=> D-Glyceraldehyde 3-phosphate. Reaction R01061 (ambt_05845, ambt_05880), as in step 6 of reaction sequence 2.
4) D-Glyceraldehyde 3-phosphate <=> Glycerone phosphate. Reaction R01015 (ambt_09475), as in step 5 of reaction sequence 2.
5) D-Glyceraldehyde 3-phosphate + Glycerone phosphate <=> D-Fructose 1,6-bisphosphate. Reaction R01068 (ambt_14385), as in step 4 of reaction sequence 2.
6) D-Fructose 1,6-bisphosphate => D-Fructose 6-phosphate. D-Fructose 1,6-bisphosphate + H2O <=> D-Fructose 6-phosphate + Orthophosphate (R00762, EC 3.1.3.11). Catalysed by fructose-1,6-bisphosphatase I: ambt_17435.
7) D-Fructose 6-phosphate + D-Glyceraldehyde 3-phosphate <=> D-Erythrose 4-phosphate + D-Xylulose 5-phosphate. Reaction R01067 (ambt_14400), as in step 8 of reaction sequence 1.
8) D-Erythrose 4-phosphate + Glycerone phosphate => Sedoheptulose 1,7-bisphosphate. Sedoheptulose 1,7-bisphosphate <=> Glycerone phosphate + D-Erythrose 4-phosphate (R01829, EC 4.1.2.13). Catalysed by fructose-bisphosphate aldolase, class I: ambt_14385.
9) From the product of step 7: D-Erythrose 4-phosphate + D-Fructose 6-phosphate <=> Sedoheptulose 7-phosphate + D-Glyceraldehyde 3-phosphate. Reaction R08575 (ambt_01980), as in step 7 of reaction sequence 1.
10) From the product of step 8: Sedoheptulose 1,7-bisphosphate => Sedoheptulose 7-phosphate. Reaction R01845. No gene is listed for this step.
11) Sedoheptulose 7-phosphate + D-Glyceraldehyde 3-phosphate <=> D-Ribose 5-phosphate + D-Xylulose 5-phosphate. Reaction R01641 (ambt_14400), as in step 6 of reaction sequence 1.
12) D-Ribose 5-phosphate <=> D-Ribulose 5-phosphate. Reaction R01056 (ambt_02390), as in step 5 of reaction sequence 1.
13) From the product of step 11: D-Xylulose 5-phosphate <=> D-Ribulose 5-phosphate. Reaction R01529 (ambt_16220), as in step 4 of reaction sequence 1.
14) D-Ribulose 5-phosphate => D-Ribulose 1,5-bisphosphate. ATP + D-Ribulose 5-phosphate <=> ADP + D-Ribulose 1,5-bisphosphate (R01523, EC 2.7.1.19). Catalysed by phosphoribulokinase: ambt_21210.

## Reaction sequence 12 (genes listed for only part of it)
1) D-Ribulose 1,5-bisphosphate => 2-Phosphoglycolate + 3-Phospho-D-glycerate. Reaction R03140. No gene is listed for this step.
2) 2-Phosphoglycolate => Glycolate. Reaction R01334. No gene is listed for this step.
3) Glycolate + Oxygen => Glyoxylate + Hydrogen peroxide. Reaction R00475. No gene is listed for this step.
4) Hydrogen peroxide => Oxygen. 2 Hydrogen peroxide <=> Oxygen + 2 H2O (R00009, EC 1.11.1.6). Catalysed by catalase: ambt_00230, ambt_00245, ambt_05475, ambt_11955.
5) From the product of step 3: Glyoxylate + L-Glutamate => 2-Oxoglutarate + Glycine. Glycine + 2-Oxoglutarate <=> Glyoxylate + L-Glutamate (R00372, EC 2.6.1.44). Catalysed by alanine-glyoxylate transaminase / serine-glyoxylate transaminase / serine-pyruvate transaminase: ambt_08000.
  Alternative to step 5: Glyoxylate => Glycine. L-Alanine + Glyoxylate <=> Pyruvate + Glycine (R00369, EC 2.6.1.44). Catalysed by alanine-glyoxylate transaminase / serine-glyoxylate transaminase / serine-pyruvate transaminase: ambt_08000.
6) Glycine => L-Serine. 5,10-Methylenetetrahydrofolate + Glycine + H2O <=> Tetrahydrofolate + L-Serine (R00945, EC 2.1.2.1). Catalysed by glycine hydroxymethyltransferase: glyA (ambt_04345).
7) L-Serine + Glyoxylate <=> Hydroxypyruvate + Glycine (R00588, EC 2.6.1.45). Catalysed by alanine-glyoxylate transaminase / serine-glyoxylate transaminase / serine-pyruvate transaminase: ambt_08000.
8) Hydroxypyruvate => D-Glycerate. D-Glycerate + NAD+ <=> Hydroxypyruvate + NADH + H+ (R01388, EC 1.1.1.29). Catalysed by glycerate dehydrogenase: ambt_21845.
9) D-Glycerate => 3-Phospho-D-glycerate. ATP + D-Glycerate <=> ADP + 3-Phospho-D-glycerate (R01514, EC 2.7.1.31). Catalysed by D-glycerate 3-kinase: ambt_08950.
10) From the product of step 7: Glycine => Ammonia. Reaction R01221 (ambt_02470, ambt_02325, gcvT, ambt_02465), as in step 4 of reaction sequence 7.

## Reaction sequence 13 (genes listed for only part of it)
1) Phosphoenolpyruvate => Oxaloacetate. Orthophosphate + Oxaloacetate <=> H2O + Phosphoenolpyruvate + CO2 (R00345, EC 4.1.1.31). Catalysed by phosphoenolpyruvate carboxylase: ambt_00430.
2) Oxaloacetate <=> L-Aspartate. Reaction R00355. No gene is listed for this step.
3) L-Aspartate <=> Oxaloacetate. Reaction R00355. No gene is listed for this step.
4) Oxaloacetate => Phosphoenolpyruvate. ATP + Oxaloacetate <=> ADP + Phosphoenolpyruvate + CO2 (R00341, EC 4.1.1.49). Catalysed by phosphoenolpyruvate carboxykinase (ATP): ambt_21360.

## Further reactions
  Acetyl-CoA => Malonyl-CoA. ATP + Acetyl-CoA + HCO3- <=> ADP + Orthophosphate + Malonyl-CoA (R00742, EC 6.4.1.2). Catalysed by acetyl-CoA carboxylase, biotin carboxylase subunit: ambt_21045; acetyl-CoA carboxylase carboxyl transferase subunit alpha: ambt_13630; acetyl-CoA carboxylase carboxyl transferase subunit beta: ambt_05065; acetyl-CoA carboxylase biotin carboxyl carrier protein: ambt_21040.
  3-Hydroxypropionyl-CoA => Propenoyl-CoA. 3-Hydroxypropionyl-CoA <=> Propenoyl-CoA + H2O (R03045, EC 4.2.1.17). Catalysed by 3-hydroxyacyl-CoA dehydrogenase / enoyl-CoA hydratase / 3-hydroxybutyryl-CoA epimerase: fadJ (ambt_12355); 3-hydroxyacyl-CoA dehydrogenase / enoyl-CoA hydratase / 3-hydroxybutyryl-CoA epimerase / enoyl-CoA isomerase: fadB (ambt_15565).
  Crotonoyl-CoA <=> (S)-3-Hydroxybutanoyl-CoA. (S)-3-Hydroxybutanoyl-CoA <=> Crotonoyl-CoA + H2O (R03026, EC 4.2.1.17). Catalysed by 3-hydroxyacyl-CoA dehydrogenase / enoyl-CoA hydratase / 3-hydroxybutyryl-CoA epimerase: fadJ; 3-hydroxyacyl-CoA dehydrogenase / enoyl-CoA hydratase / 3-hydroxybutyryl-CoA epimerase / enoyl-CoA isomerase: fadB.
  (S)-3-Hydroxybutanoyl-CoA <=> Acetoacetyl-CoA. (S)-3-Hydroxybutanoyl-CoA + NAD+ <=> Acetoacetyl-CoA + NADH + H+ (R01975, EC 1.1.1.35). Catalysed by 3-hydroxyacyl-CoA dehydrogenase / enoyl-CoA hydratase / 3-hydroxybutyryl-CoA epimerase: fadJ; 3-hydroxyacyl-CoA dehydrogenase / enoyl-CoA hydratase / 3-hydroxybutyryl-CoA epimerase / enoyl-CoA isomerase: fadB; 3-hydroxyacyl-CoA dehydrogenase: ambt_06575.
  Acetoacetyl-CoA <=> Acetyl-CoA. 2 Acetyl-CoA <=> CoA + Acetoacetyl-CoA (R00238, EC 2.3.1.16, 2.3.1.9). Catalysed by acetyl-CoA C-acetyltransferase: ambt_06580, ambt_10270.
  Pyruvate => Phosphoenolpyruvate. ATP + Pyruvate + H2O <=> AMP + Phosphoenolpyruvate + Orthophosphate (R00199, EC 2.7.9.2). Catalysed by pyruvate, water dikinase: ambt_09865.
  (S)-Malate <=> Pyruvate. (S)-Malate + NAD+ <=> Pyruvate + CO2 + NADH + H+ (R00214, EC 1.1.1.38). Catalysed by malate dehydrogenase (oxaloacetate-decarboxylating): ambt_16140.
  Acetate => Acetyl-CoA. ATP + Acetate + CoA <=> AMP + Diphosphate + Acetyl-CoA (R00235, EC 6.2.1.1). Catalysed by acetyl-CoA synthetase: ambt_00275.
  10-Formyltetrahydrofolate => 5,10-Methenyltetrahydrofolate. 5,10-Methenyltetrahydrofolate + H2O <=> 10-Formyltetrahydrofolate + H+ (R01655, EC 3.5.4.9). Catalysed by methylenetetrahydrofolate dehydrogenase (NADP+) / methenyltetrahydrofolate cyclohydrolase: ambt_04050.
  5,10-Methenyltetrahydrofolate => 5,10-Methylenetetrahydrofolate. 5,10-Methylenetetrahydrofolate + NADP+ <=> 5,10-Methenyltetrahydrofolate + NADPH (R01220, EC 1.5.1.5). Catalysed by methylenetetrahydrofolate dehydrogenase (NADP+) / methenyltetrahydrofolate cyclohydrolase: ambt_04050.
  5,10-Methylenetetrahydrofolate => 5-Methyltetrahydrofolate. 5-Methyltetrahydrofolate + NAD+ <=> 5,10-Methylenetetrahydrofolate + NADH + H+ (R07168, EC 1.5.1.54). Catalysed by methylenetetrahydrofolate reductase (NADH): ambt_19385.
  3-Oxopropanoate => Acetyl-CoA. 3-Oxopropanoate + CoA + NAD+ <=> Acetyl-CoA + CO2 + NADH + H+ (R00705, EC 1.2.1.18, 1.2.1.27). Catalysed by malonate-semialdehyde dehydrogenase (acetylating) / methylmalonate-semialdehyde dehydrogenase: ambt_18370, ambt_18540.
  3-Oxopropanoate => Acetyl-CoA. 3-Oxopropanoate + CoA + NADP+ <=> Acetyl-CoA + CO2 + NADPH + H+ (R00706, EC 1.2.1.18). Catalysed by malonate-semialdehyde dehydrogenase (acetylating) / methylmalonate-semialdehyde dehydrogenase: ambt_18370, ambt_18540.
  2-Dehydro-3-deoxy-D-gluconate => 2-Dehydro-3-deoxy-6-phospho-D-gluconate. ATP + 2-Dehydro-3-deoxy-D-gluconate <=> ADP + 2-Dehydro-3-deoxy-6-phospho-D-gluconate (R01541, EC 2.7.1.45). Catalysed by 2-dehydro-3-deoxygluconokinase: ambt_00920.
  (S)-Malate <=> Pyruvate + CO2. (S)-Malate + NADP+ <=> Pyruvate + CO2 + NADPH + H+ (R00216, EC 1.1.1.40). Catalysed by malate dehydrogenase (oxaloacetate-decarboxylating)(NADP+): ambt_19375.
  D-Ribose 5-phosphate <=> 5-Phospho-alpha-D-ribose 1-diphosphate. ATP + D-Ribose 5-phosphate <=> AMP + 5-Phospho-alpha-D-ribose 1-diphosphate (R01049, EC 2.7.6.1). Catalysed by ribose-phosphate pyrophosphokinase: ambt_11180.
  Pyruvate => Acetyl-CoA. Pyruvate + CoA + NAD+ <=> Acetyl-CoA + CO2 + NADH + H+ (R00209, EC 1.2.1.104). Catalysed by pyruvate dehydrogenase E1 component: aceE (ambt_02315); dihydrolipoyl dehydrogenase: ambt_02325; pyruvate dehydrogenase E2 component (dihydrolipoyllysine-residue acetyltransferase): ambt_02320.
  Crotonoyl-CoA => Butanoyl-CoA. Butanoyl-CoA + NAD+ <=> Crotonoyl-CoA + NADH + H+ (R01171, EC 1.3.1.44). Catalysed by enoyl-[acyl-carrier protein] reductase / trans-2-enoyl-CoA reductase (NAD+): ambt_00440.
  2-Oxoglutarate => Succinyl-CoA. 2-Oxoglutarate + CoA + NAD+ <=> Succinyl-CoA + CO2 + NADH + H+ (R08549, EC 1.2.1.105). Catalysed by 2-oxoglutarate dehydrogenase E1 component: sucA; dihydrolipoyl dehydrogenase: ambt_02325; 2-oxoglutarate dehydrogenase E2 component (dihydrolipoamide succinyltransferase): ambt_07580.
  alpha-D-Glucose 6-phosphate <=> beta-D-Fructose 6-phosphate (R02740, EC 5.3.1.9). Catalysed by glucose-6-phosphate isomerase: pgi.
  L-Serine => Ammonia + Pyruvate. L-Serine <=> Pyruvate + Ammonia (R00220, EC 4.3.1.17, 4.3.1.19). Catalysed by L-serine dehydratase: ambt_07935; threonine dehydratase: ambt_21770.
  D-Gluconic acid => 6-Phospho-D-gluconate. ATP + D-Gluconic acid <=> ADP + 6-Phospho-D-gluconate (R01737, EC 2.7.1.12). Catalysed by gluconokinase: ambt_09190, ambt_09815.
  Formaldehyde => Formate. S-Formylglutathione + H2O <=> Formate + Glutathione (R00527, EC 3.1.2.12). Catalysed by S-formylglutathione hydrolase: ambt_00680.
  Formaldehyde => Formate. S-(Hydroxymethyl)glutathione + NAD+ <=> S-Formylglutathione + NADH + H+ (R06983, EC 1.1.1.284). Catalysed by S-(hydroxymethyl)glutathione dehydrogenase / alcohol dehydrogenase: ambt_01940.

Name of this pathway: Carbon metabolism - Alteromonas naphthalenivorans
KEGG pathway alt01200
Class: Pathway map

Carbon metabolism is the most basic aspect of life. This map presents an overall view of central carbon metabolism, where the number of carbons is shown for each compound denoted by a circle, excluding a cofactor (CoA, CoM, THF, or THMPT) that is replaced by an asterisk. The map contains carbon utilization pathways of glycolysis (map00010), pentose phosphate pathway (map00030), and citrate cycle (map00020), and six known carbon fixation pathways (map00710 and map00720) as well as some pathways of methane metabolism (map00680). The six carbon fixation pathways are: (1) reductive pentose phosphate cycle (Calvin cycle) in plants and cyanobacteria that perform oxygenic photosynthesis, (2) reductive citrate cycle in photosynthetic green sulfur bacteria and some chemolithoautotrophs, (3) 3-hydroxypropionate bi-cycle in photosynthetic green nonsulfur bacteria, two variants of 4-hydroxybutyrate pathways in Crenarchaeota called (4) hydroxypropionate-hydroxybutyrate cycle and (5) dicarboxylate-hydroxybutyrate cycle, and (6) reductive acetyl-CoA pathway in methanogenic bacteria.

## Modules complete in this genome
  Serine biosynthesis, glycerate-3P => serine (M00020)
  Cysteine biosynthesis, serine => cysteine (M00021)
  Citrate cycle, first carbon oxidation, oxaloacetate => 2-oxoglutarate (M00010)
  Citrate cycle, second carbon oxidation, 2-oxoglutarate => oxaloacetate (M00011)
  Glyoxylate cycle (M00012)
  Glycolysis, core module involving three-carbon compounds (M00002)
  Pentose phosphate pathway (Pentose phosphate cycle) (M00004)
  PRPP biosynthesis, ribose-5P => PRPP (M00005)
  Pentose phosphate pathway, oxidative phase, glucose-6P => ribulose-5P (M00006)
  Glycolysis (Embden-Meyerhof pathway), glucose => pyruvate (M00001)
  Pentose phosphate pathway, non-oxidative phase, fructose-6P => ribose-5P (M00007)
  Entner-Doudoroff pathway, glucose-6P => glyceraldehyde-3P + pyruvate (M00008)
  Citrate cycle (TCA cycle, Krebs cycle) (M00009)
  Glycine cleavage system (M00621)
  Phosphate acetyltransferase-acetate kinase pathway, acetyl-CoA => acetate (M00579)
  CAM (Crassulacean acid metabolism), dark (M00168)
  Pyruvate oxidation, pyruvate => acetyl-CoA (M00307)
  Methylcitrate cycle (M00982)
